ModelinRefCondition_dgdg180_c (bgoli/cbmpy-dev): Threonine and Lysine Metabolism
Organism: an organism or community that the file does not name
10 reactions.
The model file names no subsystems; reactions are grouped by the subsystem or pathway that their identifiers have in BiGG, VMH, KEGG or MetaCyc, so a group may be only a fragment of its pathway.

1. homoserine kinase (HSK), EC 2.7.1.39
   ATP + L-Homoserine -> ADP + H+ + O-Phospho-L-homoserine  (cytosol)

2. threonine synthase (THRS), EC 4.2.3.1
   H2O + O-Phospho-L-homoserine -> Phosphate + L-Threonine  (cytosol)

3. succinyl-diaminopimelate desuccinylase (SDPDS), EC 3.5.1.18
   H2O + N-Succinyl-LL-2,6-diaminoheptanedioate -> LL-2,6-Diaminoheptanedioate + Succinate  (cytosol)

4. diaminopimelate epimerase (DAPE), EC 5.1.1.7
   LL-2,6-Diaminoheptanedioate <-> meso-2,6-Diaminoheptanedioate  (cytosol)

5. diaminopimelate decarboxylase (DAPDC), EC 4.1.1.20
   H+ + meso-2,6-Diaminoheptanedioate -> CO2 + L-Lysine  (cytosol)

6. lysine decarboxylase (LYSDC), EC 4.1.1.18
   H+ + L-Lysine -> CO2 + 1,5-Diaminopentane  (cytosol)

7. succinyldiaminopimelate transaminase (SDPTA), EC 2.6.1.17
   2-Oxoglutarate + N-Succinyl-LL-2,6-diaminoheptanedioate <-> L-Glutamate + N-Succinyl-2-L-amino-6-oxoheptanedioate  (cytosol)

8. dihydrodipicolinate synthase (DHDPS)
   Pyruvate + L-Aspartate 4-semialdehyde -> H+ + 2 H2O + 2,3-Dihydrodipicolinate  (cytosol)

9. dihydrodipicolinate reductase (NADPH) (DHDPRy), EC 1.3.1.26
   H+ + NADPH + 2,3-Dihydrodipicolinate -> NADP+ + 2,3,4,5-Tetrahydrodipicolinate  (cytosol)

10. tetrahydrodipicolinate succinylase (THDPS), EC 2.3.1.117
   H2O + 2,3,4,5-Tetrahydrodipicolinate + Succinyl-CoA -> CoA + N-Succinyl-2-L-amino-6-oxoheptanedioate  (cytosol)